Cardiolipin Biosynthesis CL(18:4(6Z,9Z,12Z,15Z)/20:3(11Z,14Z,17Z)/16:0/14:0) (SMP0248233)

Organism: Homo sapiens
Category: Metabolite Pathway / Metabolic

Summary:
Cardiolipin (CL) is an important component of the inner mitochondrial membrane where it constitutes about 20% of the total lipid composition. It is essential for the optimal function of numerous enzymes that are involved in mitochondrial energy metabolism (Wikipedia). Cardiolipin biosynthesis occurs mainly in the mitochondria, but there also exists an alternative synthesis route for CDP-diacylglycerol that takes place in the endoplasmic reticulum. This second route may supplement this pathway. All membrane-localized enzymes are coloured dark green in the image. First, dihydroxyacetone phosphate (or glycerone phosphate) from glycolysis is used by the cytosolic enzyme glycerol-3-phosphate dehydrogenase [NAD(+)] to synthesize sn-glycerol 3-phosphate. Second, the mitochondrial outer membrane enzyme glycerol-3-phosphate acyltransferase esterifies an acyl-group to the sn-1 position of sn-glycerol 3-phosphate to form 1-acyl-sn-glycerol 3-phosphate (lysophosphatidic acid or LPA). Third, the enzyme 1-acyl-sn-glycerol-3-phosphate acyltransferase converts LPA into phosphatidic acid (PA or 1,2-diacyl-sn-glycerol 3-phosphate) by esterifying an acyl-group to the sn-2 position of the glycerol backbone. PA is then transferred to the inner mitochondrial membrane to continue cardiolipin synthesis. Fourth, magnesium-dependent phosphatidate cytidylyltransferase catalyzes the conversion of PA into CDP-diacylglycerol. Fifth, CDP-diacylglycerol--glycerol-3-phosphate 3-phosphatidyltransferase synthesizes phosphatidylglycerophosphate (PGP). Sixth, phosphatidylglycerophosphatase and protein-tyrosine phosphatase dephosphorylates PGP to form phosphatidylglycerol (PG). Last, cardiolipin synthase catalyzes the synthesis of cardiolipin by transferring a phosphatidyl group from a second CDP-diacylglycerol to PG. It requires a divalent metal cation cofactor.

Proteins:
Glycerol-3-phosphate dehydrogenase [NAD(+)], cytoplasmic (GPD1, P21695); 1-Acyl-sn-glycerol-3-phosphate acyltransferase epsilon (AGPAT5, Q9NUQ2); Phosphatidate cytidylyltransferase 2 (CDS2, O95674); CDP-diacylglycerol--glycerol-3-phosphate 3-phosphatidyltransferase, mitochondrial (PGS1, Q32NB8); Phosphatidylglycerophosphatase and protein-tyrosine phosphatase 1 (PTPMT1, Q8WUK0); Cardiolipin synthase (CRLS1, Q9UJA2); Glycerol-3-phosphate acyltransferase

Genes in the diagram:
GPAM

Metabolites:
CDP-DG(16:0/14:0); Coenzyme A; Cytidine monophosphate; Cytidine triphosphate; Dihydroxyacetone phosphate; Eicosatrienoyl-CoA; Glycerol 3-phosphate; Hydrogen Ion; LysoPA(18:4(6Z,9Z,12Z,15Z)/0:0); NAD; NADH; PG(16:0/16:0); Phosphate; Pyrophosphate; Stearidonoyl-CoA; Water

Reactions among these elements:
1. Dihydroxyacetone phosphate + NADH => Glycerol 3-phosphate + NAD; enzyme: Glycerol-3-phosphate dehydrogenase [NAD(+)], cytoplasmic (GPD1)
2. Stearidonoyl-CoA + Glycerol 3-phosphate => Coenzyme A + LysoPA(18:4(6Z,9Z,12Z,15Z)/0:0); enzyme: Glycerol-3-phosphate acyltransferase (GPAM)

References:
PMID 16678169, PMID 21173190, PMID 22409430, PMID 18238778, PMID 24549054, PMID 7772607, PMID 14702039, PMID 17974005